Glycerolipid metabolism in Virgibacillus halodenitrificans
Subsystem of KBase model GCF_001878675.1, a genome-scale metabolic model of Virgibacillus halodenitrificans. It holds 3 reactions and 12 genes.
The model file names no subsystems; reactions are grouped by the subsystem or pathway that their identifiers have in BiGG, VMH, KEGG or MetaCyc, so a group may be only a fragment of its pathway.

1. ATP:glycerol 3-phosphotransferase, EC 2.7.1.30
   ATP + Glycerol ⇌ ADP + H+ + Glycerol-3-phosphate  (cytosol)
   Genes: glpK [BME96_RS06045] and glpK [BME96_RS13440]

2. Glycerol:NAD+ oxidoreductase, EC 1.1.1.-, 1.1.1.1, 1.1.1.21
   NAD + Glycerol ⇌ NADH + H+ + D-Glyceraldehyde  (cytosol)
   Genes: BME96_RS11835 and BME96_RS16520 and BME96_RS15490 and adhP [BME96_RS05355]

3. D-Glyceraldehyde:NAD+ oxidoreductase, EC 1.2.1.3
   H2O + NAD + D-Glyceraldehyde → NADH + 2 H+ + Glycerate  (cytosol)
   Genes: BME96_RS06280 and BME96_RS04070 and BME96_RS15805 and BME96_RS06575 and adh [BME96_RS13730] and BME96_RS12125 and BME96_RS09465